A KEGG organism pathway
Organism: Chlamydia trachomatis D/SotonD6 (Prokaryotes > Bacteria > Chlamydiota > Chlamydia)
Projected from a reference pathway through KEGG orthologs, so not all of it need apply to this organism.

[Reactions]
- [Dihydrolipoyllysine-residue succinyltransferase] S-glutaryldihydrolipoyllysine => Glutaryl-CoA. Glutaryl-CoA + Enzyme N6-(dihydrolipoyl)lysine <=> CoA + [Dihydrolipoyllysine-residue succinyltransferase] S-glutaryldihydrolipoyllysine (R02571, EC 2.3.1.61). Catalysed by 2-oxoglutarate dehydrogenase E2 component (dihydrolipoamide succinyltransferase): SOTOND6_00057, SOTOND6_00419.
- Enzyme N6-(dihydrolipoyl)lysine => Enzyme N6-(lipoyl)lysine. Enzyme N6-(dihydrolipoyl)lysine + NAD+ <=> Enzyme N6-(lipoyl)lysine + NADH + H+ (R07618, EC 1.8.1.4). Catalysed by dihydrolipoyl dehydrogenase: SOTOND6_00590.

This pathway is Lysine degradation - Chlamydia trachomatis D/SotonD6.
KEGG pathway ctrt00310
Class: Metabolism > Amino acid metabolism
